AGORA2 Escherichia coli O157 H7 str 1125: Glycine, serine, alanine, and threonine metabolism
Organism: Escherichia coli O157 H7 str 1125
20 reactions and 23 genes.

reaction | equation | compartment | EC | gene rule | PMID
ASPKi: aspartate kinase, irreversible | L-aspartate + ATP -> 4-Phospho-L-aspartate + ADP | cytosol | - | 997825.3.1153.peg or 997825.3.2840.peg or 997825.3.3777.peg | -
ASAD: aspartate-semialdehyde dehydrogenase | L-Aspartate 4-semialdehyde + NADP+ + phosphate <-> 4-Phospho-L-aspartate + H+ + NADPH | cytosol | 1.2.1.11 | 997825.3.1609_2.peg | -
CHOLD: choline dehydrogenase | Choline + NAD+ -> betaine aldehyde + H+ + NADH | cytosol | 1.1.1.-, 1.1.1.1 | ECF_RS24660 | -
BETALDHx: betaine-aldehyde dehydrogenase | betaine aldehyde + H2O + NAD+ -> glycine betaine + 2 H+ + NADH | cytosol | 1.2.1.8 | ECF_RS24665 | -
BETALDHy: betaine-aldehyde dehydrogenase | betaine aldehyde + H2O + NADP+ -> glycine betaine + 2 H+ + NADPH | cytosol | 1.2.1.8 | ECF_RS24665 | -
HSDx: homoserine dehydrogenase (NADH) | L-homoserine + NAD+ <-> L-Aspartate 4-semialdehyde + H+ + NADH | cytosol | 1.1.1.3 | 997825.3.1153_1.peg or 997825.3.2840_1.peg | -
HSDy: homoserine dehydrogenase (NADPH) | L-homoserine + NADP+ <-> L-Aspartate 4-semialdehyde + H+ + NADPH | cytosol | 1.1.1.3 | 997825.3.1153.peg or 997825.3.2840.peg | -
HSK: homoserine kinase | ATP + L-homoserine -> ADP + H+ + O-phosphonato-L-homoserine(2-) | cytosol | 2.7.1.39 | 997825.3.1152_6.peg | -
THRS: Threonine Synthase | H2O + O-phosphonato-L-homoserine(2-) -> phosphate + L-threonine | cytosol | 4.2.3.1 | 997825.3.1151.peg | -
THRAi: Threonine aldolase | L-threonine -> Acetaldehyde + Glycine | cytosol | - | 997825.3.5180.peg | -
GCCa: glycine-cleavage complex | Glycine + H+ + Lipoylprotein -> S-Aminomethyldihydrolipoylprotein + CO2 | cytosol | 1.4.4.2 | ECF_RS13425 | -
GCCb: glycine cleavage complex | S-Aminomethyldihydrolipoylprotein + 5,6,7,8-Tetrahydrofolate -> Dihydrolipolprotein + 5,10-Methylenetetrahydrofolate + Ammonium | cytosol | 2.1.2.10 | ECF_RS13415 and ECF_RS13420 | -
GCCc: glycine-cleavage complex | Dihydrolipolprotein + NAD+ -> H+ + Lipoylprotein + NADH | cytosol | 1.8.1.4 | ECF_RS20355 or (ECF_RS13425 and ECF_RS13420) or (unknown gene and ECF_RS13420 and unknown gene) | -
GHMT2r: Glycine Hydroxymethyltransferase, Reversible | L-serine + 5,6,7,8-Tetrahydrofolate <-> Glycine + H2O + 5,10-Methylenetetrahydrofolate | cytosol | 2.1.2.1 | 997825.3.4077.peg | -
GLYAT: glycine C-acetyltransferase | Acetyl-CoA + Glycine <-> L-2-amino-3-oxobutanoic acid + CoA | cytosol | 2.3.1.29 | 997825.3.4192_4.peg | -
THRD: L-threonine dehydrogenase | NAD+ + L-threonine -> L-2-amino-3-oxobutanoic acid + H+ + NADH | cytosol | 1.1.1.103 | 997825.3.4193.peg | -
THRD_L: L-Threonine Deaminase | L-threonine -> 2-Oxobutanoate + Ammonium | cytosol | 4.3.1.19 | 997825.3.1825_3.peg or 997825.3.5440_2.peg | -
PSERT: Phosphoserine Transaminase | 3-phosphonatooxypyruvate(3-) + L-glutamate -> 2-Oxoglutarate + O-Phospho-L-serine | cytosol | 2.6.1.52 | 997825.3.5143_2.peg | -
PSP_L: Phosphoserine Phosphatase (L-Serine) | H2O + O-Phospho-L-serine -> phosphate + L-serine | cytosol | 3.1.3.3 | 997825.3.1170_4.peg | -
SERD_D: d_Serine deaminase | D-serine -> Ammonium + Pyruvate | cytosol | 4.3.1.18 | ECF_RS07950 | -

Genes: 997825.3.1609_2.peg, 997825.3.1153.peg, 997825.3.2840.peg, 997825.3.3777.peg, ECF_RS24665, ECF_RS24660, ECF_RS13425, ECF_RS13415, ECF_RS13420, ECF_RS20355, 997825.3.4077.peg, 997825.3.4192_4.peg, 997825.3.1153_1.peg, 997825.3.2840_1.peg, 997825.3.1152_6.peg, 997825.3.5143_2.peg, 997825.3.1170_4.peg, ECF_RS07950, 997825.3.5180.peg, 997825.3.4193.peg, 997825.3.1825_3.peg, 997825.3.5440_2.peg, 997825.3.1151.peg